A KEGG organism pathway
Organism: Centruroides sculpturatus (bark scorpion) (Eukaryotes > Animals > other Arthropods > Chelicerates) (part 6 of 10)
The steps and any description are KEGG's general ones. This genome's genes are matched to them by orthology.

Further reactions
Lactosylceramide <=> Globotriaosylceramide. UDP-D-galactose + Lactosylceramide <=> UDP + Globotriaosylceramide (R05960, EC 2.4.1.228). Catalysed by lactosylceramide 4-alpha-galactosyltransferase: 111619600, 111624323, 111633299, 111633300, 111633301, 111634269, 111637798, 111637802, 111637805, 111637815, 111641513.
Lc3Cer <=> Lc4Cer. UDP-D-galactose + Lc3Cer <=> UDP + Lc4Cer (R06006, EC 2.4.1.86). Catalysed by beta-1,3-galactosyltransferase 1: 111622663, 111625982, 111625983, 111628725, 111640102, 111642126.
Hexadecanoic acid <=> Palmitoyl-CoA. ATP + Hexadecanoic acid + CoA <=> AMP + Palmitoyl-CoA + Diphosphate (R01280, EC 6.2.1.3). Catalysed by long-chain-fatty-acid---CoA ligase: 111612921, 111617057, 111622093, 111625377, 111629429, 111634504, 111634510, 111638840.
Ubiquinone + NADH + H+ => Ubiquinol + NAD+. Ubiquinone + NADH + H+ + 4 H+ <=> Ubiquinol + NAD+ + 4 H+ (R11945, EC 7.1.1.2). Catalysed by NADH-ubiquinone oxidoreductase chain 5: 111636266; NADH dehydrogenase (ubiquinone) Fe-S protein 1: ND-75 (111626473); NADH dehydrogenase (ubiquinone) Fe-S protein 2: ND-49 (111625795); NADH dehydrogenase (ubiquinone) Fe-S protein 3: ND-30 (111626289); NADH dehydrogenase (ubiquinone) Fe-S protein 8: ND-23 (111619012); NADH dehydrogenase (ubiquinone) flavoprotein 1: 111621274; NADH dehydrogenase (ubiquinone) flavoprotein 2: ND-24 (111618816).
Ubiquinone + Succinate <=> Ubiquinol + Fumarate (R13223, EC 1.3.5.1). Catalysed by succinate dehydrogenase (ubiquinone) flavoprotein subunit: SdhA; succinate dehydrogenase (ubiquinone) iron-sulfur subunit: 111625605.
D-Ribose 5-phosphate <=> 5-Phospho-alpha-D-ribose 1-diphosphate. ATP + D-Ribose 5-phosphate <=> AMP + 5-Phospho-alpha-D-ribose 1-diphosphate (R01049, EC 2.7.6.1). Catalysed by ribose-phosphate pyrophosphokinase: 111619313, Prps (111622459).
(Glc)3 (GlcNAc)2 (Man)9 (PP-Dol)1 + Protein asparagine <=> Dolichyl diphosphate + (Glc)3 (GlcNAc)2 (Man)9 (Asn)1. Protein asparagine + G00008 <=> Dolichyl diphosphate + G00009 (R05976, EC 2.4.99.18). Catalysed by dolichyl-diphosphooligosaccharide---protein glycosyltransferase: Stt3B (111622163), Stt3A (111623543); dolichyl-diphosphooligosaccharide---protein glycosyltransferase subunit 1 (ribophorin I): 111616782, 111633285; dolichyl-diphosphooligosaccharide---protein glycosyltransferase subunit 2 (ribophorin II): OstDelta (111635243); dolichyl-diphosphooligosaccharide---protein glycosyltransferase subunit DAD1/OST2: Dad1 (111632540); dolichyl-diphosphooligosaccharide---protein glycosyltransferase subunit DDOST/WBP1: Ost48 (111626064).
ADP + Orthophosphate <=> ATP + H2O. ATP + H2O <=> ADP + Orthophosphate (R00086, EC 3.6.1.15). Catalysed by nucleoside-triphosphatase: 111631535.
Malonyl-[acyl-carrier protein] + Hexadecanoyl-[acp] <=> 3-Oxostearoyl-[acp]. Hexadecanoyl-[acp] + Malonyl-[acyl-carrier protein] <=> 3-Oxostearoyl-[acp] + Acyl-carrier protein + CO2 (R07762, EC 2.3.1.179, 2.3.1.199). Catalysed by 3-oxoacyl-[acyl-carrier-protein] synthase II: 111638709; elongation of very long chain fatty acids protein 6: 111612681, 111613045, 111613051, 111613052, 111613053, 111613146, 111613458, 111613961, 111613962, 111613963, 111615533, 111615541, 111615550, 111617236, 111617272, 111621873, 111622944, 111624075, 111624076, 111624077, 111624078, 111624081, 111624105, 111624107, 111625866, 111625867, 111625869, 111625870, 111625871, 111629351, 111630684, 111633785, 111633786, 111633787, 111633788, 111633790, 111633791, 111634279, 111634284, 111634286, 111636240, 111636803, 111637266, 111637375.
Tetradecanoyl-[acp] <=> Tetradecanoic acid. Tetradecanoyl-[acp] + H2O <=> Acyl-carrier protein + Tetradecanoic acid (R08159, EC 3.1.2.14). Catalysed by fatty acid synthase, animal type: FASN1.
Hexadecanoyl-[acp] <=> Hexadecanoic acid. Hexadecanoyl-[acp] + H2O <=> Acyl-carrier protein + Hexadecanoic acid (R01706, EC 2.3.1.85). Catalysed by fatty acid synthase, animal type: FASN1.
Hexadecanoic acid <=> Palmitoyl-CoA. Palmitoyl-CoA + H2O <=> CoA + Hexadecanoic acid (R01274, EC 3.1.2.22). Catalysed by palmitoyl-protein thioesterase: 111618206, Ppt1 (111629848).
Palmitoyl-CoA + Retinol <=> CoA + Retinyl palmitate (R02367, EC 2.3.1.76). Catalysed by diacylglycerol O-acyltransferase 1: 111631623, 111639054.
Retinol <=> Retinal. Retinol + NAD+ <=> Retinal + NADH + H+ (R02124, EC 1.1.1.1, 1.1.1.105). Catalysed by S-(hydroxymethyl)glutathione dehydrogenase / alcohol dehydrogenase: Fdh (111623927), 111635535, 111638410, Ufm1 (111639752); all-trans-retinol dehydrogenase (NAD+): 111624556, 111624557, 111631647, 111631654, 111631655, 111640586, 111640588.
Retinal <=> Retinoate. Retinal + NAD+ + H2O <=> Retinoate + NADH + H+ (R02123, EC 1.2.1.36). Catalysed by retinal dehydrogenase: 111631690, 111632445, 111639634.
Retinoate <=> all-trans-4-Hydroxyretinoic acid. Retinoate + [Reduced NADPH---hemoprotein reductase] + Oxygen <=> all-trans-4-Hydroxyretinoic acid + [Oxidized NADPH---hemoprotein reductase] + H2O (R08392, EC 1.14.14.1). Catalysed by cytochrome P450 family 3 subfamily A: 111625342.
Links Retinol and Retinyl ester. Acyl-CoA + Retinol <=> CoA + Retinyl ester (R02366, EC 2.3.1.76). Catalysed by diacylglycerol O-acyltransferase 1: 111631623, 111639054.
11-cis-Retinol <=> 11-cis-Retinyl palmitate. Palmitoyl-CoA + 11-cis-Retinol <=> CoA + 11-cis-Retinyl palmitate (R08381, EC 2.3.1.76). Catalysed by diacylglycerol O-acyltransferase 1: 111631623, 111639054.
Retinol <=> Retinal. Retinol + NADP+ <=> Retinal + NADPH + H+ (R08379, EC 1.1.1.300). Catalysed by dehydrogenase/reductase SDR family member 4: 111639337; retinol dehydrogenase 12: 111627401, 111629975.
CoA <=> Acyl-carrier protein. CoA + Apo-[acyl-carrier protein] <=> Adenosine 3',5'-bisphosphate + Acyl-carrier protein (R01625, EC 2.7.8.-). Catalysed by 4'-phosphopantetheinyl transferase: 111618408.
Pantetheine 4'-phosphate <=> Dephospho-CoA. Dephospho-CoA + H2O <=> Pantetheine 4'-phosphate + AMP (R03036, EC 3.6.1.9). Catalysed by ectonucleotide pyrophosphatase/phosphodiesterase family member 1/3: 111620566, 111635281.
Acetyl-CoA <=> Malonyl-CoA. Malonyl-CoA <=> Acetyl-CoA + CO2 (R00233, EC 4.1.1.9). Catalysed by malonyl-CoA decarboxylase: 111632357.
Malonyl-CoA <=> Very-long-chain 3-oxoacyl-CoA. Very-long-chain acyl-CoA + Malonyl-CoA <=> Very-long-chain 3-oxoacyl-CoA + CO2 + CoA (R10825, EC 2.3.1.199). Catalysed by elongation of very long chain fatty acids protein 6: 111612681, 111613045, 111613051, 111613052, 111613053, 111613146, 111613458, 111613961, 111613962, 111613963, 111615533, 111615541, 111615550, 111617236, 111617272, 111621873, 111622944, 111624075, 111624076, 111624077, 111624078, 111624081, 111624105, 111624107, 111625866, 111625867, 111625869, 111625870, 111625871, 111629351, 111630684, 111633785, 111633786, 111633787, 111633788, 111633790, 111633791, 111634279, 111634284, 111634286, 111636240, 111636803, 111637266, 111637375; elongation of very long chain fatty acids protein 3: 111631306; elongation of very long chain fatty acids protein 4: 111631295, 111640797; elongation of very long chain fatty acids protein 7: 111625658.
Acetoacetyl-CoA <=> Acetoacetate. Succinyl-CoA + Acetoacetate <=> Succinate + Acetoacetyl-CoA (R00410, EC 2.8.3.5). Catalysed by 3-oxoacid CoA-transferase: 111619072, SCOT (111628687).
Acetoacetyl-CoA <=> Acetoacetate. ATP + Acetoacetate + CoA <=> AMP + Diphosphate + Acetoacetyl-CoA (R01357, EC 6.2.1.16). Catalysed by acetoacetyl-CoA synthetase: 111632532.
Cholesterol <=> Cholesterol sulfate. Cholesterol + Sulfate <=> Cholesterol sulfate + H2O (R08941, EC 3.1.6.2). Catalysed by steryl-sulfatase: 111623343.
Episterol <=> 5,7,24(28)-Ergostatrienol. Episterol + 2 Ferrocytochrome b5 + Oxygen + 2 H+ <=> 5,7,24(28)-Ergostatrienol + 2 Ferricytochrome b5 + 2 H2O (R07505). Catalysed by Delta7-sterol 5-desaturase: 111625209.
24-Methylenecholesterol <=> 24-epi-Campesterol. 24-Methylenecholesterol + NADPH + H+ <=> 24-epi-Campesterol + NADP+ (R11096, EC 1.3.1.-). Catalysed by Delta24-sterol reductase: 111619650.
beta-Alanine <=> Carnosine. Carnosine + H2O <=> beta-Alanine + L-Histidine (R01166, EC 3.4.13.18). Catalysed by cytosolic nonspecific dipeptidase: Cndp2 (111636340).
3-Oxopropanoate <=> beta-Alanine. beta-Alanine + 2-Oxoglutarate <=> 3-Oxopropanoate + L-Glutamate (R00908, EC 2.6.1.19). Catalysed by 4-aminobutyrate aminotransferase / (S)-3-amino-2-methylpropionate transaminase: Gabat.
Propanoyl-CoA <=> (S)-Methylmalonyl-CoA. (S)-Methylmalonyl-CoA <=> Propanoyl-CoA + CO2 (R00923, EC 4.1.1.-). Catalysed by ethylmalonyl-CoA/methylmalonyl-CoA decarboxylase: 111639305.
Methylmalonate <=> (R)-Methylmalonyl-CoA. Methylmalonate + CoA + ATP <=> (R)-Methylmalonyl-CoA + AMP + Diphosphate (R03383, EC 6.2.1.-). Catalysed by malonyl-CoA/methylmalonyl-CoA synthetase: 111623736, 111626442, 111626458.
Propanoyl-CoA <=> 2-Methylacetoacetyl-CoA. Propanoyl-CoA + Acetyl-CoA <=> CoA + 2-Methylacetoacetyl-CoA (R00927, EC 2.3.1.16). Catalysed by acetyl-CoA acyltransferase 2: yip2; acetyl-CoA acyltransferase: Mtpbeta.
Propanoyl-CoA <=> Enzyme N6-(S-propyldihydrolipoyl)lysine. Propanoyl-CoA + Enzyme N6-(dihydrolipoyl)lysine <=> CoA + Enzyme N6-(S-propyldihydrolipoyl)lysine (R10998, EC 2.3.1.168). Catalysed by 2-oxoisovalerate dehydrogenase E2 component (dihydrolipoyl transacylase): Dbct.
L-Glutamate <=> L-Glutamine. L-Glutamine + H2O <=> L-Glutamate + Ammonia (R00256, EC 3.5.1.2, 6.3.5.5). Catalysed by glutaminase: GLS (111633849); carbamoyl-phosphate synthase / aspartate carbamoyltransferase / dihydroorotase: rudimentary.
2-Oxoglutaramate <=> 2-Oxoglutarate. 2-Oxoglutaramate + H2O <=> 2-Oxoglutarate + Ammonia (R00269, EC 3.5.1.3). Catalysed by omega-amidase: 111617337, 111642483.
2-Oxoglutarate <=> L-Glutamate. 2 L-Glutamate + NAD+ <=> L-Glutamine + 2-Oxoglutarate + NADH + H+ (R00093, EC 1.4.1.14). Catalysed by glutamate synthase (NADH): 111624033, 111638555.
L-Glutamate <=> (S)-1-Pyrroline-5-carboxylate. (S)-1-Pyrroline-5-carboxylate + NAD+ + 2 H2O <=> L-Glutamate + NADH + H+ (R00707, EC 1.2.1.88). Catalysed by 1-pyrroline-5-carboxylate dehydrogenase: 111626060.
2-Oxoglutarate <=> L-Glutamate. L-Glutamate + NAD+ + H2O <=> 2-Oxoglutarate + Ammonia + NADH + H+ (R00243, EC 1.4.1.3). Catalysed by glutamate dehydrogenase (NAD(P)+): Gdh.
Glycine + 2-Oxoglutarate <=> Glyoxylate + L-Glutamate. Glycine + H2O + Oxygen <=> Glyoxylate + Ammonia + Hydrogen peroxide (R00366, EC 1.4.3.3). Catalysed by D-amino-acid oxidase: Daao2 (111620567).
Glyoxylate <=> Glycolate. Glycolate + NADP+ <=> Glyoxylate + NADPH + H+ (R00465, EC 1.1.1.79). Catalysed by glyoxylate/hydroxypyruvate reductase: 111630189, 111634961, 111634963.
Glyoxylate <=> (4R)-4-Hydroxy-2-oxoglutarate. (4R)-4-Hydroxy-2-oxoglutarate <=> Pyruvate + Glyoxylate (R00471, EC 4.1.3.16). Catalysed by 4-hydroxy-2-oxoglutarate aldolase: 111618478.
(4R)-4-Hydroxy-2-oxoglutarate <=> L-erythro-4-Hydroxyglutamate. L-erythro-4-Hydroxyglutamate + 2-Oxoglutarate <=> (4R)-4-Hydroxy-2-oxoglutarate + L-Glutamate (R05052, EC 2.6.1.1). Catalysed by aspartate aminotransferase, cytoplasmic: 111612991, Got1, 111641658; aspartate aminotransferase, mitochondrial: Got2.
L-erythro-4-Hydroxyglutamate <=> L-1-Pyrroline-3-hydroxy-5-carboxylate. L-1-Pyrroline-3-hydroxy-5-carboxylate + NAD+ + 2 H2O <=> L-erythro-4-Hydroxyglutamate + NADH + H+ (R04444, EC 1.2.1.88). Catalysed by 1-pyrroline-5-carboxylate dehydrogenase: 111626060.
L-erythro-4-Hydroxyglutamate <=> L-1-Pyrroline-3-hydroxy-5-carboxylate. L-1-Pyrroline-3-hydroxy-5-carboxylate + NADP+ + 2 H2O <=> L-erythro-4-Hydroxyglutamate + NADPH + H+ (R04445, EC 1.2.1.88). Catalysed by 1-pyrroline-5-carboxylate dehydrogenase: 111626060.
L-erythro-4-Hydroxyglutamate <=> L-4-Hydroxyglutamate semialdehyde. L-erythro-4-Hydroxyglutamate + NADH + H+ <=> L-4-Hydroxyglutamate semialdehyde + NAD+ + H2O (R05051, EC 1.2.1.88). Catalysed by 1-pyrroline-5-carboxylate dehydrogenase: 111626060.
L-Serine + Glyoxylate <=> Glycine + Hydroxypyruvate. L-Serine + Pyruvate <=> Hydroxypyruvate + L-Alanine (R00585, EC 2.6.1.51). Catalysed by alanine-glyoxylate transaminase / serine-glyoxylate transaminase / serine-pyruvate transaminase: Agxt.
Pyridoxine <=> Pyridoxine phosphate. Pyridoxine + Orthophosphate <=> Pyridoxine phosphate + H2O (R01911, EC 3.1.3.74). Catalysed by pyridoxal phosphate phosphatase PHOSPHO2: 111613261.
Hydroxypyruvate <=> 2-Hydroxy-3-oxopropanoate (R01394, EC 5.3.1.22). Catalysed by hydroxypyruvate isomerase: Gip (111632046).
Glycine <=> L-2-Amino-3-oxobutanoic acid. Acetyl-CoA + Glycine <=> CoA + L-2-Amino-3-oxobutanoic acid (R00371, EC 2.3.1.29). Catalysed by glycine C-acetyltransferase: Gcat (111620006).
L-Threonine <=> L-2-Amino-3-oxobutanoic acid. L-Threonine + NAD+ <=> L-2-Amino-3-oxobutanoic acid + NADH + H+ (R01465, EC 1.1.1.103). Catalysed by threonine 3-dehydrogenase: Tdh (111639318).
D-Aspartate <=> Oxaloacetate. D-Aspartate + H2O + Oxygen <=> Oxaloacetate + Ammonia + Hydrogen peroxide (R00359, EC 1.4.3.1). Catalysed by D-aspartate oxidase: 111632740.
Acetaldehyde <=> Acetate. Acetaldehyde + NAD+ + H2O <=> Acetate + NADH + H+ (R00710, EC 1.2.1.3). Catalysed by aldehyde dehydrogenase (NAD+): 111617671, 111633513, Aldh, 111636980; aldehyde dehydrogenase family 9 member A1: 111642601; aldehyde dehydrogenase family 7 member A1: 111632173, 111632185.
Pyruvate <=> (R)-Lactate. (R)-Lactate + 2 Ferricytochrome c <=> Pyruvate + 2 Ferrocytochrome c + 2 H+ (R00197, EC 1.1.2.4). Catalysed by D-lactate dehydrogenase (cytochrome): 111625240.
Acetyl phosphate <=> Acetate. Acetyl phosphate + H2O <=> Acetate + Orthophosphate (R00317, EC 3.6.1.7). Catalysed by acylphosphatase: 111623845.
Pyruvate <=> Acetyl-CoA. Pyruvate + CoA + NAD+ <=> Acetyl-CoA + CO2 + NADH + H+ (R00209, EC 1.2.1.104). Catalysed by pyruvate dehydrogenase E1 component subunit alpha: 111623137, 111623139, 111623146; pyruvate dehydrogenase E1 component subunit beta: Pdhb (111612625); dihydrolipoyl dehydrogenase: 111613615, 111614154, 111615735; pyruvate dehydrogenase E2 component (dihydrolipoyllysine-residue acetyltransferase): 111635704.
Pyruvate <=> L-Cysteine. L-Cysteine + H2O <=> Hydrogen sulfide + Pyruvate + Ammonia (R00782, EC 4.4.1.1, 4.4.1.13). Catalysed by kynurenine---oxoglutarate transaminase / cysteine-S-conjugate beta-lyase / glutamine---phenylpyruvate transaminase: Kyat; cystathionine gamma-lyase: 111638532, Cth.
L-Cystine <=> Thiocysteine. L-Cystine + H2O <=> Pyruvate + Ammonia + Thiocysteine (R02408, EC 4.4.1.1, 4.4.1.13). Catalysed by kynurenine---oxoglutarate transaminase / cysteine-S-conjugate beta-lyase / glutamine---phenylpyruvate transaminase: Kyat; cystathionine gamma-lyase: 111638532, Cth.
L-Cysteate <=> 3-Sulfopyruvate. L-Cysteate + 2-Oxoglutarate <=> 3-Sulfopyruvate + L-Glutamate (R02433, EC 2.6.1.1). Catalysed by aspartate aminotransferase, cytoplasmic: 111612991, Got1, 111641658; aspartate aminotransferase, mitochondrial: Got2.
Mercaptopyruvate <=> L-Cysteine. L-Cysteine + 2-Oxoglutarate <=> Mercaptopyruvate + L-Glutamate (R00895, EC 2.6.1.3). Catalysed by cysteine transaminase: Cisd2 (111629970).
3-Sulfinylpyruvate <=> 3-Sulfino-L-alanine. 3-Sulfino-L-alanine + 2-Oxoglutarate <=> 3-Sulfinylpyruvate + L-Glutamate (R02619, EC 2.6.1.1). Catalysed by aspartate aminotransferase, cytoplasmic: 111612991, Got1, 111641658; aspartate aminotransferase, mitochondrial: Got2.
3-Sulfino-L-alanine <=> L-Cysteine. L-Cysteine + Oxygen <=> 3-Sulfino-L-alanine (R00893, EC 1.13.11.20). Catalysed by cysteine dioxygenase: 111625899.
L-Cysteine + [Enzyme]-cysteine <=> [Enzyme]-S-sulfanylcysteine. [Enzyme]-cysteine + L-Cysteine <=> [Enzyme]-S-sulfanylcysteine + L-Alanine (R07460, EC 2.8.1.7). Catalysed by cysteine desulfurase: 111630463.
3-Sulfino-L-alanine <=> Hypotaurine. 3-Sulfino-L-alanine <=> Hypotaurine + CO2 (R02466, EC 4.1.1.15, 4.1.1.29). Catalysed by glutamate decarboxylase: Gad1; sulfinoalanine decarboxylase / aspartate 1-decarboxylase: 111620541.
Taurine <=> L-Cysteate. L-Cysteate <=> Taurine + CO2 (R01682, EC 4.1.1.15, 4.1.1.29). Catalysed by glutamate decarboxylase: Gad1; sulfinoalanine decarboxylase / aspartate 1-decarboxylase: 111620541.
Hypotaurine <=> Taurine. Hypotaurine + NADPH + H+ + Oxygen <=> Taurine + NADP+ + H2O (R12959, EC 1.8.1.-). Catalysed by dimethylaniline monooxygenase (N-oxide forming) / hypotaurine monooxygenase: 111613464, 111613465, 111613466, 111614008, 111620113, 111621491, 111621502, 111621503, 111622497, 111624039, 111626130, 111629457, 111629471, 111629495, 111629496, 111629497, 111629500, 111635262, 111635263, 111635274, 111639908.
Mercaptopyruvate <=> L-Cysteine. L-Cysteine + 2-Oxoglutarate <=> Mercaptopyruvate + Glutamate (R00896, EC 2.6.1.1). Catalysed by aspartate aminotransferase, cytoplasmic: 111612991, Got1, 111641658; aspartate aminotransferase, mitochondrial: Got2.
Phosphoenolpyruvate <=> Pyruvate. Nucleoside triphosphate + Pyruvate <=> NDP + Phosphoenolpyruvate (R02320, EC 2.7.1.40). Catalysed by pyruvate kinase: 111622115.
2-Oxoglutarate <=> Succinyl-CoA. 2-Oxoglutarate + CoA + NAD+ <=> Succinyl-CoA + CO2 + NADH + H+ (R08549, EC 1.2.1.105). Catalysed by 2-oxoglutarate dehydrogenase E1 component: Nc73EF; dihydrolipoyl dehydrogenase: 111613615, 111614154, 111615735; 2-oxoglutarate dehydrogenase E2 component (dihydrolipoamide succinyltransferase): 111619531.
D-Glutamate <=> D-Glutamine. D-Glutamine + H2O <=> D-Glutamate + Ammonia (R01579, EC 3.5.1.2). Catalysed by glutaminase: GLS.
Desmosterol <=> Cholesterol. Cholesterol + NADP+ <=> Desmosterol + H+ + NADPH (R01457, EC 1.3.1.72). Catalysed by Delta24-sterol reductase: 111619650.
7-Dehydrodesmosterol <=> 7-Dehydrocholesterol. 7-Dehydrodesmosterol + NADPH + H+ <=> 7-Dehydrocholesterol + NADP+ (R07507, EC 1.3.1.72). Catalysed by Delta24-sterol reductase: 111619650.
Lathosterol <=> 5alpha-Cholesta-7,24-dien-3beta-ol. Lathosterol + NADP+ <=> 5alpha-Cholesta-7,24-dien-3beta-ol + NADPH + H+ (R05703, EC 1.3.1.72). Catalysed by Delta24-sterol reductase: 111619650.
2-Methylpropanoyl-CoA <=> 2-Methylprop-2-enoyl-CoA. 2-Methylpropanoyl-CoA + Acceptor <=> 2-Methylprop-2-enoyl-CoA + Reduced acceptor (R02661, EC 1.3.8.1, 1.3.8.5, 1.3.8.7, 1.3.99.-). Catalysed by butyryl-CoA dehydrogenase: Arc42; acyl-CoA dehydrogenase: Mcad; short-chain 2-methylacyl-CoA dehydrogenase: 111633258; isobutyryl-CoA dehydrogenase: 111639073.
2-Methylprop-2-enoyl-CoA <=> (S)-3-Hydroxyisobutyryl-CoA. 2-Methylprop-2-enoyl-CoA + H2O <=> (S)-3-Hydroxyisobutyryl-CoA (R04224, EC 4.2.1.17). Catalysed by enoyl-CoA hydratase: 111620854; enoyl-CoA hydratase / long-chain 3-hydroxyacyl-CoA dehydrogenase: Mtpalpha.
(S)-3-Hydroxyisobutyryl-CoA <=> (S)-3-Hydroxyisobutyrate. (S)-3-Hydroxyisobutyryl-CoA + H2O <=> CoA + (S)-3-Hydroxyisobutyrate (R05064, EC 3.1.2.4). Catalysed by 3-hydroxyisobutyryl-CoA hydrolase: Hibch.
(S)-3-Hydroxyisobutyrate <=> (S)-Methylmalonate semialdehyde. (S)-3-Hydroxyisobutyrate + NAD+ <=> (S)-Methylmalonate semialdehyde + NADH + H+ (R05066, EC 1.1.1.31). Catalysed by 3-hydroxyisobutyrate dehydrogenase: 111623956.
(S)-Methylmalonate semialdehyde <=> Propanoyl-CoA. (S)-Methylmalonate semialdehyde + CoA + NAD+ <=> Propanoyl-CoA + CO2 + NADH + H+ (R00935, EC 1.2.1.27). Catalysed by malonate-semialdehyde dehydrogenase (acetylating) / methylmalonate-semialdehyde dehydrogenase: 111627466.
(S)-Methylmalonate semialdehyde <=> Methylmalonate. (S)-Methylmalonate semialdehyde + NAD+ + H2O <=> Methylmalonate + NADH + H+ (R03869, EC 1.2.1.3). Catalysed by aldehyde dehydrogenase (NAD+): 111617671, 111633513, Aldh, 111636980; aldehyde dehydrogenase family 9 member A1: 111642601; aldehyde dehydrogenase family 7 member A1: 111632173, 111632185.
(S)-Methylmalonate semialdehyde <=> L-3-Aminoisobutanoate. L-3-Aminoisobutanoate + 2-Oxoglutarate <=> (S)-Methylmalonate semialdehyde + L-Glutamate (R04188, EC 2.6.1.22). Catalysed by 4-aminobutyrate aminotransferase / (S)-3-amino-2-methylpropionate transaminase: Gabat.
2-Methylpropanoyl-CoA <=> [Dihydrolipoyllysine-residue (2-methylpropanoyl)transferase] S-(2-methylpropanoyl)dihydrolipoyllysine. 2-Methylpropanoyl-CoA + Enzyme N6-(dihydrolipoyl)lysine <=> CoA + [Dihydrolipoyllysine-residue (2-methylpropanoyl)transferase] S-(2-methylpropanoyl)dihydrolipoyllysine (R02662, EC 2.3.1.168). Catalysed by 2-oxoisovalerate dehydrogenase E2 component (dihydrolipoyl transacylase): Dbct.
(9Z,12Z,15Z)-Octadecatrienoic acid <=> Phosphatidylcholine. Phosphatidylcholine + H2O <=> 1-Acyl-sn-glycero-3-phosphocholine + (9Z,12Z,15Z)-Octadecatrienoic acid (R07859, EC 3.1.1.4). Catalysed by secretory phospholipase A2: 111613218, 111614225, 111614227, 111618372, 111628393, GXIVsPLA2 (111629854), 111631570, 111632195, 111633937, 111633954, 111635953, 111635954, 111635965, 111637746, 111640561; cytosolic phospholipase A2: 111618634.
Phosphatidylcholine <=> Phosphatidate. Phosphatidylcholine + H2O <=> Phosphatidate + Choline (R01310, EC 3.1.4.4). Catalysed by phospholipase D1/2: 111631808, Pld (111636607); phospholipase D3/4: 111619623, 111637411.
Phosphatidylcholine <=> Phosphatidylserine. Phosphatidylcholine + L-Serine <=> Phosphatidylserine + Choline (R07377). Catalysed by phosphatidylserine synthase 1: 111634610.
Phenylpyruvate <=> 2-Hydroxyphenylacetate. Phenylpyruvate + Oxygen <=> 2-Hydroxyphenylacetate + CO2 (R01372, EC 1.13.11.27). Catalysed by 4-hydroxyphenylpyruvate dioxygenase: 111621895.
Phenylpyruvate <=> 2-Hydroxy-3-phenylpropenoate (R01378, EC 5.3.2.1). Catalysed by phenylpyruvate tautomerase: 111629685.
L-Phenylalanine <=> Phenethylamine. L-Phenylalanine <=> Phenethylamine + CO2 (R00699, EC 4.1.1.28). Catalysed by aromatic-L-amino-acid/L-tryptophan decarboxylase: 111633872, 111633880.
L-Phenylalanine <=> L-Tyrosine. Tetrahydrobiopterin + L-Phenylalanine + Oxygen <=> Dihydrobiopterin + L-Tyrosine + H2O (R01795, EC 1.14.16.1). Catalysed by phenylalanine-4-hydroxylase: 111627677.
L-Tyrosine + 3,4-Dihydroxy-L-phenylalanine <=> Dopaquinone. 3,4-Dihydroxy-L-phenylalanine + L-Tyrosine + Oxygen <=> Dopaquinone + 3,4-Dihydroxy-L-phenylalanine + H2O (R02078, EC 1.14.18.1). Catalysed by tyrosinase: 111641656.
3-(4-Hydroxyphenyl)pyruvate <=> 2-Hydroxy-3-(4-hydroxyphenyl)propenoate (R03342, EC 5.3.2.1). Catalysed by phenylpyruvate tautomerase: 111629685.
4-Coumaryl alcohol <=> p-Hydroxyphenyl lignin (R04007, EC 1.11.1.7). Catalysed by peroxiredoxin 6: 111623847, 111633820, 111634122, 111634130.
Coniferyl alcohol <=> Guaiacyl lignin (R02596, EC 1.11.1.7). Catalysed by peroxiredoxin 6: 111623847, 111633820, 111634122, 111634130.
Sinapyl alcohol <=> Syringyl lignin (R03919, EC 1.11.1.7). Catalysed by peroxiredoxin 6: 111623847, 111633820, 111634122, 111634130.
D-Ribulose 5-phosphate <=> D-Ribulose. ATP + D-Ribulose <=> ADP + D-Ribulose 5-phosphate (R01526, EC 2.7.1.47). Catalysed by D-ribulokinase: 111622586, 111622589.
GTP <=> GMP. GTP + H2O <=> GMP + Diphosphate (R00426, EC 3.6.1.9). Catalysed by ectonucleotide pyrophosphatase/phosphodiesterase family member 1/3: 111620566, 111635281.
GMP <=> GDP. GDP + H2O <=> GMP + Orthophosphate (R00328, EC 3.6.1.6). Catalysed by ectonucleoside triphosphate diphosphohydrolase 5/6: 111623391; soluble calcium-activated nucleotidase 1: 111631433; ectonucleoside triphosphate diphosphohydrolase 4: 111620477.
Guanosine 3'-diphosphate 5'-triphosphate <=> Guanosine 3',5'-bis(diphosphate). Guanosine 3'-diphosphate 5'-triphosphate + H2O <=> Guanosine 3',5'-bis(diphosphate) + Orthophosphate (R03409, EC 3.6.1.11). Catalysed by exopolyphosphatase: 111625080.
Guanosine 3',5'-bis(diphosphate) <=> GDP. Guanosine 3',5'-bis(diphosphate) + H2O <=> GDP + Diphosphate (R00336, EC 3.1.7.2). Catalysed by guanosine-3',5'-bis(diphosphate) 3'-pyrophosphohydrolase: Mesh1 (111622921).
GDP <=> GTP. GTP + Pyruvate <=> GDP + Phosphoenolpyruvate (R00430, EC 2.7.1.40). Catalysed by pyruvate kinase: 111622115.
GTP <=> 3',5'-Cyclic GMP. GTP <=> 3',5'-Cyclic GMP + Diphosphate (R00434, EC 4.6.1.1, 4.6.1.2). Catalysed by adenylate cyclase: 111625366, 111625367; guanylate cyclase, other: 111613966, 111622482, 111623096, 111623097, 111626633, 111628203, 111628206, 111628210, 111630033, 111638378; adenylate cyclase 1: 111626639; adenylate cyclase 2: Adcy2 (111623407), 111638684; adenylate cyclase 3: 111621814; adenylate cyclase 5: 111624573; adenylate cyclase 9: Ac13E (111635808); guanylate cyclase soluble subunit alpha: 111618583, 111627521, 111629945, 111631903, 111635694, 111636564; guanylate cyclase soluble subunit beta: Gycbeta100B (111617914); guanylate cyclase 2F: 111626073; atrial natriuretic peptide receptor 1: 111621680, 111621704.
3',5'-Cyclic GMP <=> GMP. 3',5'-Cyclic GMP + H2O <=> GMP (R01234, EC 3.1.4.17, 3.1.4.35). Catalysed by dual 3',5'-cyclic-AMP and -GMP phosphodiesterase 11: 111633031, 111634019, 111637515; calcium/calmodulin-dependent 3',5'-cyclic nucleotide phosphodiesterase: 111625270; retinal rod rhodopsin-sensitive cGMP 3',5'-cyclic phosphodiesterase subunit delta: PrBP (111626065); cGMP-specific 3',5'-cyclic phosphodiesterase, invertebrate: 111626964, 111626972; cGMP-dependent 3',5'-cyclic phosphodiesterase: 111630220, 111635463; cAMP and cAMP-inhibited cGMP 3',5'-cyclic phosphodiesterase 10: 111618235, 111620808, 111634268, 111635195; cGMP-inhibited 3',5'-cyclic phosphodiesterase A: 111628147.
Guanine <=> GMP. GMP + Diphosphate <=> Guanine + 5-Phospho-alpha-D-ribose 1-diphosphate (R01229, EC 2.4.2.8). Catalysed by hypoxanthine phosphoribosyltransferase: 111619438, 111642177.
Xanthine <=> Xanthosine 5'-phosphate. Xanthosine 5'-phosphate + Diphosphate <=> Xanthine + 5-Phospho-alpha-D-ribose 1-diphosphate (R02142, EC 2.4.2.8). Catalysed by hypoxanthine phosphoribosyltransferase: 111619438, 111642177.
Xanthosine 5'-phosphate <=> Xanthosine. Xanthosine 5'-phosphate + H2O <=> Xanthosine + Orthophosphate (R02719, EC 3.1.3.5). Catalysed by 5'-nucleotidase: Nt5b, 111624670, 111626654; 5'-nucleotidase: 111632912, 111636044.
Xanthosine <=> Xanthine. Xanthosine + Orthophosphate <=> Xanthine + alpha-D-Ribose 1-phosphate (R02297, EC 2.4.2.1). Catalysed by purine-nucleoside phosphorylase: 111615656.
dGTP <=> dGMP. dGTP + H2O <=> dGMP + Diphosphate (R01855, EC 3.6.1.-). Catalysed by XTP/dITP diphosphohydrolase: 111617751.
Deoxyguanosine <=> dGMP. dGMP + H2O <=> Deoxyguanosine + Orthophosphate (R01968, EC 3.1.3.5, 3.1.3.89). Catalysed by 5'-nucleotidase: Nt5b, 111624670, 111626654; 5'-deoxynucleotidase: 111619007; 5'-nucleotidase: 111632912, 111636044.
Deoxyguanosine <=> Guanine. Deoxyguanosine + Orthophosphate <=> Guanine + 2-Deoxy-D-ribose 1-phosphate (R01969, EC 2.4.2.1). Catalysed by purine-nucleoside phosphorylase: 111615656.
Dihydrofolate <=> Folate. Dihydrofolate + NAD+ <=> Folate + NADH + H+ (R02235, EC 1.5.1.3). Catalysed by dihydrofolate reductase: Dhfr.
Folate <=> Tetrahydrofolate. Tetrahydrofolate + 2 NAD+ <=> Folate + 2 NADH + 2 H+ (R00937, EC 1.5.1.3). Catalysed by dihydrofolate reductase: Dhfr.
Tetrahydrofolate <=> 10-Formyltetrahydrofolate. 10-Formyltetrahydrofolate + NADP+ + H2O <=> Tetrahydrofolate + CO2 + NADPH + H+ (R00941, EC 1.5.1.6). Catalysed by formyltetrahydrofolate dehydrogenase: 111623722.
5,10-Methylenetetrahydrofolate <=> 5-Methyltetrahydrofolate. 5-Methyltetrahydrofolate + NADP+ <=> 5,10-Methylenetetrahydrofolate + NADPH + H+ (R01224, EC 1.5.1.53). Catalysed by methylenetetrahydrofolate reductase (NADPH): 111641837.
Tetrahydrofolate <=> Folinic acid. Folinic acid + L-Glutamate <=> Tetrahydrofolate + N-Formyl-L-glutamate (R03189, EC 2.1.2.5). Catalysed by glutamate formiminotransferase / formiminotetrahydrofolate cyclodeaminase: 111625117.
Folinic acid <=> 5,10-Methenyltetrahydrofolate. ATP + Folinic acid + H+ <=> ADP + Orthophosphate + 5,10-Methenyltetrahydrofolate (R02301, EC 6.3.3.2). Catalysed by 5-formyltetrahydrofolate cyclo-ligase: Mthfs (111638263).
5,10-Methenyltetrahydrofolate <=> 5-Formiminotetrahydrofolate. 5-Formiminotetrahydrofolate + H+ <=> 5,10-Methenyltetrahydrofolate + Ammonia (R02302, EC 4.3.1.4). Catalysed by glutamate formiminotransferase / formiminotetrahydrofolate cyclodeaminase: 111625117.
Tetrahydrofolate <=> 10-Formyltetrahydrofolate. L-Methionyl-tRNA + 10-Formyltetrahydrofolate <=> Tetrahydrofolate + N-Formylmethionyl-tRNA (R03940, EC 2.1.2.9). Catalysed by methionyl-tRNA formyltransferase: 111620762.
Tetrahydrofolate <=> 5,10-Methenyltetrahydrofolate. 5'-Phosphoribosylglycinamide + 5,10-Methenyltetrahydrofolate + H2O <=> 5'-Phosphoribosyl-N-formylglycinamide + Tetrahydrofolate (R04326, EC 2.1.2.2). Catalysed by phosphoribosylamine--glycine ligase / phosphoribosylglycinamide formyltransferase / phosphoribosylformylglycinamidine cyclo-ligase: Gart.

Name of this pathway: Metabolic pathways - Centruroides sculpturatus (bark scorpion)
KEGG pathway cscu01100
